One subsystem of AGORA 1.03 Kallipyga massiliensis ph2, a genome-scale metabolic model of Kallipyga massiliensis ph2: 5 reactions.

1. 2-octaprenyl-6-methoxyphenol hydroxylase (anaerobic)
   2-Octaprenyl-6-methoxyphenol + 2 ATP + 3 H2O + NAD+ → 2-Octaprenyl-6-methoxy-1,4-benzoquinol + 2 ADP + 3 H+ + NADH + 2 phosphate  (cytosol)

2. 2-Octaprenyl-6-methoxy-benzoquinol methylase, EC 2.1.1.201
   2-Octaprenyl-6-methoxy-1,4-benzoquinol + S-Adenosyl-L-methionine → 2-Octaprenyl-3-methyl-6-methoxy- 1,4-benzoquinol + S-Adenosyl-L-homocysteine + H+  (cytosol)

3. 2-Octaprenyl-3-methyl-6-methoxy-1,4-benzoquinol hydroxylase (anaerobic)
   2-Octaprenyl-3-methyl-6-methoxy- 1,4-benzoquinol + 2 ATP + 3 H2O + NAD+ → 2-Octaprenyl-3-methyl-5-hydroxy-6-methoxy-1,4-benzoquinol + 2 ADP + 3 H+ + NADH + 2 phosphate  (cytosol)

4. 3-Dimethylubiquinonol 3-methyltransferase, EC 2.1.1.64
   2-Octaprenyl-3-methyl-5-hydroxy-6-methoxy-1,4-benzoquinol + S-Adenosyl-L-methionine → S-Adenosyl-L-homocysteine + H+ + Ubiquinol-8  (cytosol)

5. 2-Octaprenylphenol hydroxylase (anaerobic)
   2-Octaprenylphenol + 2 ATP + 3 H2O + NAD+ → 2-Octaprenyl-6-hydroxyphenol + 2 ADP + 3 H+ + NADH + 2 phosphate  (cytosol)

Subsystem: Ubiquinone and other terpenoid-quinone biosynthesis